One subsystem of Gut microbiome atlas model msp_0733, a genome-scale metabolic model of Roseburia sp. CAG:471 (metagenomic species pangenome msp_0733): 19 reactions.
The model file names no subsystems; reactions are grouped by the subsystem or pathway that their identifiers have in BiGG, VMH, KEGG or MetaCyc, so a group may be only a fragment of its pathway.

1. Hexosaminidase, EC 3.2.1.52
   H2O + Chitobiose → 2 N-Acetyl-D-glucosamine  (cytosol)

2. ATP:D-glucosamine phosphotransferase, EC 2.7.1.1, 2.7.1.8
   ATP + GLUM → ADP + D-Glucosamine phosphate  (cytosol)

3. D-Glucosamine-6-phosphate ketol-isomerase(deaminating), EC 3.5.99.6
   H2O + D-Glucosamine phosphate ⇌ NH3 + D-fructose-6-phosphate  (cytosol)

4. D-Glucosamine 1-phosphate 1,6-phosphomutase, EC 5.4.2.10, 5.4.2.2
   D-Glucosamine1-phosphate ⇌ D-Glucosamine phosphate  (cytosol)

5. CDPglucose 4,6-hydro-lyase, EC 4.2.1.45
   CDP-glucose → H2O + CDP-4-dehydro-6-deoxy-D-glucose  (cytosol)

6. CDP-4-dehydro-3,6-dideoxy-D-glucose:NAD+ 3-oxydoreductase, EC 1.17.1.1
   NADH + H+ + CDP-4-dehydro-6-deoxy-D-glucose → H2O + NAD + CDP-4-dehydro-3,6-dideoxy-D-glucose  (cytosol)

7. CDP-4-dehydro-3,6-dideoxy-D-glucose:NADP+ 3-oxydoreductase, EC 1.17.1.1
   NADPH + H+ + CDP-4-dehydro-6-deoxy-D-glucose → H2O + NADP + CDP-4-dehydro-3,6-dideoxy-D-glucose  (cytosol)

8. Acetyl-CoA:D-glucosamine-1-phosphate N-acetyltransferase, EC 2.3.1.157, 2.3.1.4
   Acetyl-CoA + D-Glucosamine1-phosphate → CoA + H+ + N-Acetyl-D-glucosamine1-phosphate  (cytosol)

9. UTP:N-acetyl-alpha-D-glucosamine-1-phosphate uridylyltransferase, EC 2.7.7.23
   UTP + N-Acetyl-D-glucosamine1-phosphate ⇌ PPi + UDP-N-acetylglucosamine  (cytosol)

10. UDP-N-acetyl-D-glucosamine 4-epimerase, EC 5.1.3.7
   UDP-N-acetylglucosamine ⇌ UDP-N-acetyl-D-galactosamine  (cytosol)

11. UDP-N-acetyl-D-glucosamine 2-epimerase, EC 5.1.3.14
   UDP-N-acetylglucosamine ⇌ UDP-N-acetyl-D-mannosamine  (cytosol)

12. rxn01953, EC 3.1.4.-, 5.1.3.14
   H2O + UDP-N-acetyl-D-mannosamine → UDP + N-Acetyl-D-mannosamine  (cytosol)

13. Phosphoenolpyruvate:UDP-N-acetyl-D-glucosamine, EC 2.5.1.7
   UDP-N-acetylglucosamine + Phosphoenolpyruvate ⇌ Phosphate + H+ + UDP-N-acetylglucosamine enolpyruvate  (cytosol)

14. UDP-N-acetylmuramate:NADP+ oxidoreductase, EC 1.1.1.158
   NADH + H+ + UDP-N-acetylglucosamine enolpyruvate → NAD + UDP-MurNAc  (cytosol)

15. UDP-N-acetylmuramate:NADP+ oxidoreductase, EC 1.1.1.158
   NADPH + H+ + UDP-N-acetylglucosamine enolpyruvate → NADP + UDP-MurNAc  (cytosol)

16. rxn07476, EC 2.7.8.-
   Undecaprenylphosphate + UDP-L-Ara4FN ⇌ UDP + Undecaprenyl phosphate alpha-L-Ara4FN  (cytosol)

17. Protein-N(pai)-phosphohistidine:sugar N(pai)-phosphotransferase, EC 2.7.1.69
   N-Acetylmuramate + Protein N-pros-phosphohistidine ⇌ Protein histidine + MurNAc 6-phosphate  (cytosol)

18. N-acetylmuramate 6-phosphate hydrolase, EC 4.2.1.126
   H2O + MurNAc 6-phosphate → D-Lactate + N-Acetyl-D-glucosamine 6-phosphate  (cytosol)

19. N-Acetyl-D-glucosamine 6-phosphate 2-epimerase, EC 5.1.3.9
   N-Acetyl-D-glucosamine 6-phosphate ⇌ N-Acetylmannosamine 6-phosphate  (cytosol)

Subsystem: Amino sugar and nucleotide sugar metabolism